504.11 (emmamglass/Bacterial_Pathogens_GENRE_Database): Riboflavin metabolism
Organism: Kingella kingae
10 reactions and 10 genes.
The model file names no subsystems; reactions are grouped by the subsystem or pathway that their identifiers have in BiGG, VMH, KEGG or MetaCyc, so a group may be only a fragment of its pathway.
Identifiers like kki:KKKWG1_0189 are KEGG genes, often of other species, which seem to stand in for this genome's matching genes.

- 3 H2O + GTP → 2,5-Diamino-6-(5'-phosphoribosylamino)-4-pyrimidineone + PPi + Formate + 3 H+ in the cytosol. GTP 7,8-8,9-dihydrolase (diphosphate-forming) (EC 3.5.4.25), encoded by kki:KKKWG1_0189 or kki:KKKWG1_2207.
- H2O + H+ + 2,5-Diamino-6-(5'-phosphoribosylamino)-4-pyrimidineone → 5-Amino-6--5-phosphoribosylaminouracil + NH3 in the cytosol. 2,5-Diamino-6-hydroxy-4-(5-phosphoribosylamino)-pyrimidine 2-aminohydrolase (EC 3.5.4.26), encoded by kki:KKKWG1_0472.
- 5-Amino-6--5-phosphoribitylaminouracil + NADP ⇌ NADPH + H+ + 5-Amino-6--5-phosphoribosylaminouracil in the cytosol. 5-Amino-6-(5-Phosphoribitylamino)Uracil:Nadp+ 1'-Oxidoreductase (EC 1.1.1.193), encoded by kki:KKKWG1_0472.
- D-Ribulose5-phosphate → 3-4-dihydroxy-2-butanone4-phosphate + Formate + H+ in the cytosol. 3,4-Dihydroxy-2-butanone 4-phosphate synthase (EC 4.1.99.12), encoded by kki:KKKWG1_2207.
- 4--1-D-Ribitylamino-5-aminouracil + 3-4-dihydroxy-2-butanone4-phosphate → 2 H2O + Phosphate + H+ + 6-7-Dimethyl-8--1-D-ribityllumazine in the cytosol. 5-amino-6-(D-ribitylamino)uracil butanedionetransferase (EC 2.5.1.78), encoded by kki:KKKWG1_1511.
- 2 6-7-Dimethyl-8--1-D-ribityllumazine + H+ → Riboflavin + 4--1-D-Ribitylamino-5-aminouracil in the cytosol. 6,7-Dimethyl-8-(1-D-ribityl)lumazine:6,7-dimethyl-8-(1-D-ribityl) (EC 2.5.1.9), encoded by kki:KKKWG1_1787.
- ATP + Riboflavin ⇌ ADP + FMN in the cytosol. ATP:riboflavin 5'-phosphotransferase (EC 2.7.1.26), encoded by sbr:SY1_23010 or kki:KKKWG1_0516.
- H2O + FMN → Phosphate + H+ + Riboflavin in the cytosol. Fmn Hydrolase (EC 3.1.3.-, 3.1.3.102, 3.1.3.2), encoded by kki:KKKWG1_0548 or erm:EYR00_04730.
- ATP + FMN → PPi + FAD in the cytosol. ATP:FMN adenylyltransferase (EC 2.7.7.2), encoded by sbr:SY1_23010 or kki:KKKWG1_0516.
- H2O + 5-Amino-6--5-phosphoribitylaminouracil → Phosphate + 4--1-D-Ribitylamino-5-aminouracil in the cytosol. 5-amino-6-(5-phosphoribitylamino)uracil phosphatase (EC 3.1.3.-, 3.1.3.104), encoded by oih:OB2536 or erm:EYR00_04730.